Pathway: Phenylalanine, tyrosine and tryptophan biosynthesis - Corynebacterium urealyticum DSM 7109
KEGG pathway cur00400
Organism: Corynebacterium urealyticum DSM 7109 (Prokaryotes > Bacteria > Actinomycetota > Corynebacterium)
Projected from a reference pathway through KEGG orthologs, so not all of it need apply to this organism.
Class: Metabolism > Amino acid metabolism

Shikimate pathway, phosphoenolpyruvate + erythrose-4P => chorismate (module M00022, partly present)
Step 1: Phosphoenolpyruvate + D-Erythrose 4-phosphate => 2-Dehydro-3-deoxy-D-arabino-heptonate 7-phosphate. Phosphoenolpyruvate + D-Erythrose 4-phosphate + H2O <=> 2-Dehydro-3-deoxy-D-arabino-heptonate 7-phosphate + Orthophosphate (R01826, EC 2.5.1.54). Catalysed by 3-deoxy-7-phosphoheptulonate synthase: cu1224.
Step 2: 2-Dehydro-3-deoxy-D-arabino-heptonate 7-phosphate => 3-Dehydroquinate. 2-Dehydro-3-deoxy-D-arabino-heptonate 7-phosphate <=> 3-Dehydroquinate + Orthophosphate (R03083, EC 4.2.3.4). Catalysed by 3-dehydroquinate synthase: cu0960.
Step 3: 3-Dehydroquinate <=> 3-Dehydroshikimate. 3-Dehydroquinate <=> 3-Dehydroshikimate + H2O (R03084, EC 4.2.1.10). Catalysed by 3-dehydroquinate dehydratase II: cu0961.
Step 4: 3-Dehydroshikimate <=> Shikimate. Reaction R02413. No gene is listed for this step.
Step 5: Shikimate => Shikimate 3-phosphate. ATP + Shikimate <=> ADP + Shikimate 3-phosphate (R02412, EC 2.7.1.71). Catalysed by shikimate kinase: cu0959.
Step 6: Shikimate 3-phosphate <=> 5-O-(1-Carboxyvinyl)-3-phosphoshikimate. Phosphoenolpyruvate + Shikimate 3-phosphate <=> Orthophosphate + 5-O-(1-Carboxyvinyl)-3-phosphoshikimate (R03460, EC 2.5.1.19). Catalysed by 3-phosphoshikimate 1-carboxyvinyltransferase: cu0490.
Step 7: 5-O-(1-Carboxyvinyl)-3-phosphoshikimate => Chorismate. 5-O-(1-Carboxyvinyl)-3-phosphoshikimate <=> Chorismate + Orthophosphate (R01714, EC 4.2.3.5). Catalysed by chorismate synthase: cu0958.

Tryptophan biosynthesis, chorismate => tryptophan (module M00023, partly present)
Step 1: Chorismate => Anthranilate. Chorismate + Ammonia <=> Anthranilate + Pyruvate + H2O (R00985, EC 4.1.3.27). Catalysed by anthranilate synthase component I: cu1167. Alternatively: Chorismate + L-Glutamine <=> Anthranilate + Pyruvate + L-Glutamate (R00986, EC 4.1.3.27). Catalysed by anthranilate synthase component I: cu1167.
Step 2: Anthranilate <=> N-(5-Phospho-D-ribosyl)anthranilate. N-(5-Phospho-D-ribosyl)anthranilate + Diphosphate <=> Anthranilate + 5-Phospho-alpha-D-ribose 1-diphosphate (R01073, EC 2.4.2.18). Catalysed by anthranilate phosphoribosyltransferase: cu1237.
Step 3: N-(5-Phospho-D-ribosyl)anthranilate <=> 1-(2-Carboxyphenylamino)-1-deoxy-D-ribulose 5-phosphate (R03509, EC 5.3.1.24). Catalysed by phosphoribosyl isomerase A: cu1171.
Step 4: 1-(2-Carboxyphenylamino)-1-deoxy-D-ribulose 5-phosphate <=> Indoleglycerol phosphate. 1-(2-Carboxyphenylamino)-1-deoxy-D-ribulose 5-phosphate <=> Indoleglycerol phosphate + CO2 + H2O (R03508, EC 4.1.1.48). Catalysed by indole-3-glycerol phosphate synthase: cu1165.
Step 5: Indoleglycerol phosphate <=> L-Tryptophan. L-Serine + Indoleglycerol phosphate <=> L-Tryptophan + D-Glyceraldehyde 3-phosphate + H2O (R02722, EC 4.2.1.20). Catalysed by tryptophan synthase alpha chain: cu1163; tryptophan synthase beta chain: cu1164.

Phenylalanine biosynthesis, chorismate => phenylpyruvate => phenylalanine (module M00024, partly present)
Step 1: Chorismate <=> Prephenate (R01715, EC 5.4.99.5). Catalysed by chorismate mutase: cu0528.
Step 2: Prephenate => Phenylpyruvate. Prephenate <=> Phenylpyruvate + H2O + CO2 (R01373, EC 4.2.1.51). Catalysed by prephenate dehydratase: cu0134.
Step 3: Phenylpyruvate <=> L-Phenylalanine. L-Phenylalanine + 2-Oxoglutarate <=> Phenylpyruvate + L-Glutamate (R00694, EC 2.6.1.9). Catalysed by histidinol-phosphate aminotransferase: cu1938.

Tyrosine biosynthesis, chorismate => HPP => tyrosine (module M00025, partly present)
Step 1: Chorismate <=> Prephenate. Reaction R01715 (cu0528), as in step 1 of module M00024.
Step 2: Prephenate <=> 3-(4-Hydroxyphenyl)pyruvate. Prephenate + NAD+ <=> 3-(4-Hydroxyphenyl)pyruvate + CO2 + NADH + H+ (R01728, EC 1.3.1.12). Catalysed by prephenate dehydrogenase: cu1935.
Step 3: 3-(4-Hydroxyphenyl)pyruvate <=> L-Tyrosine. L-Tyrosine + 2-Oxoglutarate <=> 3-(4-Hydroxyphenyl)pyruvate + L-Glutamate (R00734, EC 2.6.1.9). Catalysed by histidinol-phosphate aminotransferase: cu1938.

Further reactions
L-Arogenate => L-Phenylalanine. L-Arogenate <=> L-Phenylalanine + H2O + CO2 (R00691, EC 4.2.1.51). Catalysed by prephenate dehydratase: cu0134.
Indoleglycerol phosphate <=> Indole. Indoleglycerol phosphate <=> Indole + D-Glyceraldehyde 3-phosphate (R02340, EC 4.2.1.20). Catalysed by tryptophan synthase alpha chain: cu1163; tryptophan synthase beta chain: cu1164.
Indole => L-Tryptophan. L-Serine + Indole <=> L-Tryptophan + H2O (R00674, EC 4.2.1.20). Catalysed by tryptophan synthase alpha chain: cu1163; tryptophan synthase beta chain: cu1164.
